A KEGG organism pathway
Organism: Alteromonas sp. OM2203 (Prokaryotes > Bacteria > other Gammaproteobacteria > Alteromonas)
Projected from a reference pathway through KEGG orthologs, so not all of it need apply to this organism.
Only part of this genome's gene assignments is listed here.

Genes
- folA (ACM0P2_02620): dihydrofolate reductase [K00287; EC 1.5.1.3]
- metH (ACM0P2_05410): 5-methyltetrahydrofolate--homocysteine methyltransferase [K00548; EC 2.1.1.13]
- glyA (ACM0P2_13200): glycine hydroxymethyltransferase [K00600; EC 2.1.2.1]

The pathway described above: Folate transport and metabolism - Alteromonas sp. OM2203
KEGG pathway altz04981
Class: Organismal Systems > Digestive system
